GCF_051065075.1 (pascalaldo/bigg_models_data): Purine metabolism
Organism: an organism or community that the file does not name
7 reactions and 4 genes.
The model file names no subsystems; reactions are grouped by the subsystem or pathway that their identifiers have in BiGG, VMH, KEGG or MetaCyc, so a group may be only a fragment of its pathway.

1. DGTP:pyruvate 2-O-phosphotransferase, cytosol, EC 2.7.1.40
   DGDP + H+ + Phosphoenolpyruvate → DGTP + Pyruvate  (cytosol)
   Genes: CLOINNGCF_051065075_15605

2. ANTDR
   ATP + Reduced FMN → DATP + FMN C17H19N4O9P + H2O  (cytosol)
   Genes: CLOINNGCF_051065075_00315

3. GDPDPKE
   ATP + GTP + 6 H+ → AMP + PppGpp  (cytosol)
   Genes: CLOINNGCF_051065075_12935

4. PPGPPDPE
   H2O + PppGpp → GTP + 7 H+ + Diphosphate  (cytosol)
   Genes: CLOINNGCF_051065075_12935

5. Nucleoside diphosphate kinase  ATPIDP, EC 2.7.4.6
   ATP + IDP ⇌ ADP + ITP  (cytosol)
   Genes: CLOINNGCF_051065075_18025

6. RNTR2_2
   Reduced FMN + GTP → DGTP + FMN C17H19N4O9P + H2O  (cytosol)
   Genes: CLOINNGCF_051065075_00315

7. DATP:pyruvate O2-phosphotransferase Purine metabolism EC:2.7.1.40
   DADP + H+ + Phosphoenolpyruvate → DATP + Pyruvate  (cytosol)
   Genes: CLOINNGCF_051065075_15605

Genes: CLOINNGCF_051065075_15605, CLOINNGCF_051065075_00315, CLOINNGCF_051065075_12935, CLOINNGCF_051065075_18025